One subsystem of AGORA 1.03 Lactobacillus helveticus DPC 4571, a genome-scale metabolic model of Lactobacillus helveticus DPC 4571: 4 reactions and 4 genes.

- L-Glutamate 5-semialdehyde => 1-Pyrroline-5-carboxylate + H2O + H+ in the cytosol. L-Glutamate 5-Semialdehyde Dehydratase (Spontaneous), no gene assigned.
- Carbamoyl phosphate + Ornithine <=> L-citrulline + H+ + phosphate in the cytosol. ornithine carbamoyltransferase (EC 2.1.3.3), encoded by 405566.17.peg.1412.
- H+ + Ornithine => CO2 + Putrescine in the cytosol. Ornithine Decarboxylase (EC 4.1.1.17), encoded by 405566.17.peg.1161 or 405566.17.peg.1159 or 405566.17.peg.1906.
- S-Adenosylmethioninamine + Putrescine => 5-Methylthioadenosine + H+ + Spermidine in the cytosol. Spermidine Synthase (EC 2.5.1.16), no gene assigned.

Genes: 405566.17.peg.1412, 405566.17.peg.1161, 405566.17.peg.1159, 405566.17.peg.1906

Subsystem: Urea cycle